AGORA2 Staphylococcus aureus M0150: Histidine metabolism
Organism: Staphylococcus aureus M0150
17 reactions and 16 genes.

reaction | equation | compartment | EC | gene rule | PMID
ATP phosphoribosyltransferase | ATP + 5-Phospho-alpha-D-ribose 1-diphosphate => Diphosphate + 1-(5-Phosphoribosyl)-ATP | cytosol | 2.4.2.17 | 1157012.3.780_2.peg | -
phosphoribosyl-ATP pyrophosphatase | H2O + 1-(5-Phosphoribosyl)-ATP => H+ + Diphosphate + 1-(5-Phosphoribosyl)-AMP | cytosol | 3.6.1.31 | 1157012.3.772_5_4.peg | -
phosphoribosyl-AMP cyclohydrolase | H2O + 1-(5-Phosphoribosyl)-AMP => 1-(5-Phosphoribosyl)-5-[(5-phosphoribosylamino)methylideneamino]imidazole-4-carboxamide | cytosol | 3.5.4.19 | 1157012.3.772_5_4.peg | -
1-(5-phosphoribosyl)-5-[(5-phosphoribosylamino)methylideneamino)imidazole-4-carboxamide isomerase | 1-(5-Phosphoribosyl)-5-[(5-phosphoribosylamino)methylideneamino]imidazole-4-carboxamide <=> 5-[(5-phospho-1-deoxyribulos-1-ylamino)methylideneamino]-1-(5-phosphoribosyl)imidazole-4-carboxamide | cytosol | 5.3.1.16 | 1157012.3.774_6.peg | -
Imidazole-glycerol-3-phosphate synthase | L-glutamine + 5-[(5-phospho-1-deoxyribulos-1-ylamino)methylideneamino]-1-(5-phosphoribosyl)imidazole-4-carboxamide => 5-Amino-1-(5-Phospho-D-ribosyl)imidazole-4-carboxamide + D-erythro-1-(Imidazol-4-yl)glycerol 3-phosphate + L-glutamate + H+ | cytosol | 2.4.2.- | 1157012.3.775_7.peg | -
imidazoleglycerol-phosphate dehydratase | D-erythro-1-(Imidazol-4-yl)glycerol 3-phosphate => H2O + 3-(Imidazol-4-yl)-2-oxopropyl phosphate | cytosol | 4.2.1.19 | 1157012.3.776_8.peg | -
Histidinol-phosphate aminotransferase (EC 2.6.1.9) | 2-Oxoglutarate + L-Histidinol phosphate <=> L-glutamate + 3-(Imidazol-4-yl)-2-oxopropyl phosphate | cytosol | 2.6.1.9 | SWS_RS11690 and SWS_RS08060 | -
histidinol-phosphatase | H2O + L-Histidinol phosphate => L-Histidinol + phosphate | cytosol | 3.1.3.15 | - | -
histidinol dehydrogenase | H2O + L-Histidinol + 2 NAD+ => 3 H+ + L-histidine + 2 NADH | cytosol | 1.1.1.23 | 1157012.3.778_15.peg | -
Histidase | L-histidine => Ammonium + Urocanate | cytosol | 4.3.1.3 | SWS_RS08275 | -
Urocanase | H2O + Urocanate => 4-Imidazolone-5-propanoate | cytosol | 4.2.1.49 | SWS_RS06365 | -
Imidazolonepropionase | 4-Imidazolone-5-propanoate + H2O => N-Formimidoyl-L-glutamate + H+ | cytosol | 3.5.2.7 | SWS_RS06360 | -
formimidoylglutamase | N-Formimidoyl-L-glutamate + H2O + H+ => Formamide + L-glutamate | cytosol | 3.5.3.8 | SWS_RS06380 | -
L-histidinol:NAD+ oxidoreductase | L-Histidinol + NAD+ <=> H+ + L-Histidinal + NADH | cytosol | - | SWS_RS08065 | -
L-histidinal:NAD+ oxidoreductase | H2O + L-Histidinal + NAD+ => 2 H+ + L-histidine + NADH | cytosol | - | SWS_RS08065 | -
Imidazole Acetaldeyde Dehydrogenase | H2O + imidazole-4-acetaldehyde + NAD+ => 2 H+ + imidazol-4-ylacetate + NADH | cytosol | 1.2.1.3 | SWS_RS04415 or SWS_RS05325 | -
iad[c] amidohydrolase | H2O + Indole-3-acetamide => indole-3-acetate + Ammonium | cytosol | 3.5.1.4 | SWS_RS04860 | -